Pathway: Inositol phosphate metabolism - Methylorubrum extorquens CM4
KEGG pathway mch00562
Organism: Methylorubrum extorquens CM4 (Prokaryotes > Bacteria > Alphaproteobacteria > Methylorubrum)
Derived from the reference map by orthology, which does not show that the pathway is active here.
Class: Metabolism > Carbohydrate metabolism

[Reactions]
  1D-myo-Inositol 3-phosphate => myo-Inositol. 1D-myo-Inositol 3-phosphate + H2O <=> myo-Inositol + Orthophosphate (R01187, EC 3.1.3.25). Catalysed by myo-inositol-1(or 4)-monophosphatase: Mchl_0612, Mchl_0855.
  Inositol 1-phosphate => myo-Inositol. Inositol 1-phosphate + H2O <=> myo-Inositol + Orthophosphate (R01185, EC 3.1.3.25). Catalysed by myo-inositol-1(or 4)-monophosphatase: Mchl_0612, Mchl_0855.
  myo-Inositol <=> 2,4,6/3,5-Pentahydroxycyclohexanone. myo-Inositol + NAD+ <=> 2,4,6/3,5-Pentahydroxycyclohexanone + NADH + H+ (R01183, EC 1.1.1.18). Catalysed by myo-inositol 2-dehydrogenase / D-chiro-inositol 1-dehydrogenase: Mchl_3978.
  3-Oxopropanoate => Acetyl-CoA. 3-Oxopropanoate + CoA + NAD+ <=> Acetyl-CoA + CO2 + NADH + H+ (R00705, EC 1.2.1.18, 1.2.1.27). Catalysed by malonate-semialdehyde dehydrogenase (acetylating) / methylmalonate-semialdehyde dehydrogenase: Mchl_1444.
  3-Oxopropanoate => Acetyl-CoA. 3-Oxopropanoate + CoA + NADP+ <=> Acetyl-CoA + CO2 + NADPH + H+ (R00706, EC 1.2.1.18). Catalysed by malonate-semialdehyde dehydrogenase (acetylating) / methylmalonate-semialdehyde dehydrogenase: Mchl_1444.
  Glycerone phosphate => D-Glyceraldehyde 3-phosphate. D-Glyceraldehyde 3-phosphate <=> Glycerone phosphate (R01015, EC 5.3.1.1). Catalysed by triosephosphate isomerase (TIM): Mchl_5129.
  myo-Inositol 4-phosphate => myo-Inositol. myo-Inositol 4-phosphate + H2O <=> myo-Inositol + Orthophosphate (R01186, EC 3.1.3.25). Catalysed by myo-inositol-1(or 4)-monophosphatase: Mchl_0612, Mchl_0855.
  D-Glucose 6-phosphate <=> 1D-myo-Inositol 3-phosphate (R07324, EC 5.5.1.4). Catalysed by myo-inositol-1-phosphate synthase: Mchl_0189, Mchl_2906.
  1D-chiro-Inositol <=> 1-Keto-D-chiro-inositol. 1D-chiro-Inositol + NAD+ <=> 1-Keto-D-chiro-inositol + NADH + H+ (R09951, EC 1.1.1.369). Catalysed by myo-inositol 2-dehydrogenase / D-chiro-inositol 1-dehydrogenase: Mchl_3978.
